Model Exported from COBRA Toolbox (hongzhonglu/yeast_GEM_multi_omics_analysis): Arginine and proline metabolism
Organism: Saccharomyces cerevisiae S288C
22 reactions and 13 genes.

- H+ + S-adenosyl-L-methionine -> CO2 + S-adenosylmethioninamine in the cytoplasm. adenosylmethionine decarboxylase, encoded by SPE2 [YOL052C].
- S-adenosylmethioninamine + spermidine -> 5'-S-methyl-5'-thioadenosine + H+ + spermine in the cytoplasm. spermine synthase, encoded by SPE4 [YLR146C].
- H2O + oxygen + spermine -> 3-aminopropanal + hydrogen peroxide + spermidine in the cytoplasm. poylamine oxidase, encoded by FMS1 [YMR020W].
- H2O + spermidine + ubiquinone-6 -> 4-aminobutanal + trimethylenediamine + ubiquinol-6 in the cytoplasm. deoxyhypusine synthase, cytosolic/mitochondrial, encoded by DYS1 [YHR068W].
- acetyl-CoA + spermidine -> CoA + H+ + N(1)-acetylspermidine in the cytoplasm. spermidine acetyltransferase, no gene assigned.
- acetyl-CoA + spermine -> CoA + H+ + N(1)-acetylspermine in the cytoplasm. diamine transaminase, encoded by PAA1 [YDR071C].
- 1-pyrroline-3-hydroxy-5-carboxylic acid + 2 H2O + NAD <-> erythro-4-hydroxy-L-glutamic acid + H+ + NADH in the cytoplasm. L-1-pyrroline-3-hydroxy-5-carboxylate dehydrogenase, encoded by PUT2 [YHR037W].
- H2O + L-4-hydroxyglutamic semialdehyde + NAD <-> erythro-4-hydroxy-L-glutamic acid + 2 H+ + NADH in the cytoplasm. L-4-hydroxyglutamate semialdehyde dehydrogenase, encoded by PUT2 [YHR037W].
- 2-oxoglutarate + erythro-4-hydroxy-L-glutamic acid -> 4-hydroxy-2-oxoglutarate + L-glutamate in the cytoplasm. L-erythro-4-hydroxyglutamate:2-oxoglutarate aminotransferase, encoded by AAT2 [YLR027C].
- ATP + L-glutamate -> ADP + L-gamma-glutamyl phosphate in the cytoplasm. glutamate 5-kinase, encoded by PRO1 [YDR300C].
- H+ + L-gamma-glutamyl phosphate + NADPH -> L-glutamic 5-semialdehyde + NADP(+) + phosphate in the cytoplasm. glutamate-5-semialdehyde dehydrogenase, encoded by PRO2 [YOR323C].
- L-glutamic 5-semialdehyde <-> 1-pyrroline-5-carboxylate + H+ + H2O in the cytoplasm. L-glutamate 5-semialdehyde dehydratase, no gene assigned.
- 1-pyrroline-5-carboxylate + 2 H+ + NADPH -> L-proline + NADP(+) in the cytoplasm. pyrroline-5-carboxylate reductase, encoded by PRO3 [YER023W].
- 2-oxoglutarate + erythro-4-hydroxy-L-glutamic acid -> 4-hydroxy-2-oxoglutarate + L-glutamate in the cytoplasm. L-erythro-4-hydroxyglutamate:2-oxoglutarate aminotransferase, encoded by AAT2 [YLR027C].
- H+ + ornithine -> CO2 + putrescine in the cytoplasm. ornithine decarboxylase, encoded by SPE1 [YKL184W].
- 2-oxoglutarate + ornithine -> L-glutamate + L-glutamic 5-semialdehyde in the cytoplasm. ornithine transaminase, encoded by CAR2 [YLR438W].
- FAD + L-proline -> 1-pyrroline-5-carboxylate + FADH2 in the cytoplasm. proline oxidase (NAD), encoded by PUT1 [YLR142W].
- 1-pyrroline-3-hydroxy-5-carboxylic acid + H+ + H2O -> L-4-hydroxyglutamic semialdehyde in the cytoplasm. L-1-pyrroline-3-hydroxy-5-carboxylate spontaneous conversion to L-4-hydroxyglutamate semialdehyde, no gene assigned.
- N-phosphocreatine -> phosphate + creatinine in the cytoplasm. R07420, no gene assigned.
- ADP + H+ + N(omega)-phospho-L-arginine <-> ATP + L-arginine in the cytoplasm. ATP:L-arginine Nomega-phosphotransferase, no gene assigned.
- 1-pyrroline-3-hydroxy-5-carboxylic acid + 2 H+ + NADPH -> NADP(+) + trans-4-hydroxy-L-proline in the cytoplasm. L-hydroxyproline reductase (NADP), encoded by PRO3 [YER023W].
- NAD + trans-4-hydroxy-L-proline <-> 1-pyrroline-3-hydroxy-5-carboxylic acid + 2 H+ + NADH in the cytoplasm. trans-4-hydroxy-L-proline dehydrogenase, encoded by PRO3 [YER023W]. New rxns from databases curation (PR #304)

Genes: SPE2, DYS1, PRO1, PRO2, PUT2, AAT2, PRO3, SPE1, CAR2, FMS1, PUT1, SPE4, PAA1